One subsystem of 999415.3 (emmamglass/ProbioticsAndWomensHealth), a genome-scale metabolic model of Eggerthia catenaformis OT 569 = DSM 20559: 14 reactions and 19 genes.
The model file names no subsystems; reactions are grouped by the subsystem or pathway that their identifiers have in BiGG, VMH, KEGG or MetaCyc, so a group may be only a fragment of its pathway.
Identifiers like ebm:SG0102_05030 are KEGG genes, often of other species, which seem to stand in for this genome's matching genes.

- L-Homoserine + NAD <-> L-Aspartate4-semialdehyde + NADH + H+ in the cytosol. Homoserine Dehydrogenase (EC 1.1.1.3), encoded by ebm:SG0102_05030.
- NADP + L-Homoserine <-> NADPH + H+ + L-Aspartate4-semialdehyde in the cytosol. Homoserine Dehydrogenase (EC 1.1.1.3), encoded by ebm:SG0102_05030.
- NADPH + H+ + 4-Phospho-L-aspartate <-> NADP + Phosphate + L-Aspartate4-semialdehyde in the cytosol. Aspartate-Semialdehyde Dehydrogenase (EC 1.2.1.11), encoded by ebm:SG0102_05000 or kci:CKCE_0405.
- ATP + L-Aspartate <-> 4-Phospho-L-aspartate + ADP in the cytosol. Aspartate Kinase (EC 2.7.2.4), encoded by ebm:SG0102_20070 or erm:EYR00_15155.
- L-Serine + Tetrahydrofolate <-> Glycine + H2O + 5-10-Methylenetetrahydrofolate in the cytosol. 5,10-Methylenetetrahydrofolate:glycine hydroxymethyltransferase (EC 2.1.2.1), encoded by fnc:HMPREF0946_01282 or emt:CPZ25_004365 or ebm:SG0102_29810.
- CDP-diacylglycerol + L-Serine <-> ps_BS + CMP + H+ in the cytosol. Cdp-Diacylglycerol:L-Serine 3-Phosphatidyltransferase (EC 2.7.8.8), encoded by ebm:SG0102_29310.
- L-Serine -> NH3 + Pyruvate in the cytosol. L-Serine Ammonia-Lyase (EC 4.2.1.13, 4.3.1.17, 4.3.1.19), encoded by ebm:SG0102_10550.
- phosphoserine + 2-Oxoglutarate <-> 3-Phosphonooxypyruvate + L-Glutamate in the cytosol. 3Php Transaminase (EC 2.6.1.52), encoded by ebm:SG0102_02930.
- NAD + 3-Phosphoglycerate <-> NADH + H+ + 3-Phosphonooxypyruvate in the cytosol. Phosphoglycerate Dehydrogenase (EC 1.1.1.95), encoded by tth:TT_C1209 or ebm:SG0102_02940.
- Ectoine + H2O <-> (2S)-2-acetamido-4-aminobutanoate in the cytosol. R09800 (EC 3.5.4.44), encoded by rpon:G3256_07570 or panc:E2636_15860.
- ATP + L-Homoserine -> ADP + H+ + O-Phospho-L-homoserine in the cytosol. ATP:L-homoserine O-phosphotransferase (EC 2.7.1.39), encoded by ebm:SG0102_26410.
- O-Phospho-L-homoserine + H2O -> L-Threonine + Phosphate in the cytosol. O-Phospho-L-homoserine phospho-lyase (adding water) (EC 4.2.3.1, 4.2.99.2), encoded by ebm:SG0102_26420.
- Creatine + H2O -> Urea + Sarcosine in the cytosol. Creatine amidinohydrolase (EC 3.5.3.3), encoded by apm:HIMB5_00002710.
- NAD + Glycerate <-> Hydroxypyruvate + NADH + H+ in the cytosol. D-Glycerate Dehydrogenase (EC 1.1.1.26, 1.1.1.29, 1.1.1.81), encoded by ebm:SG0102_09560.

Genes: ebm:SG0102_05030, ebm:SG0102_20070, erm:EYR00_15155, fnc:HMPREF0946_01282, emt:CPZ25_004365, ebm:SG0102_29810, ebm:SG0102_29310, ebm:SG0102_10550, ebm:SG0102_02930, rpon:G3256_07570, panc:E2636_15860, ebm:SG0102_05000, kci:CKCE_0405, ebm:SG0102_26420, tth:TT_C1209, ebm:SG0102_02940, ebm:SG0102_26410, apm:HIMB5_00002710, ebm:SG0102_09560

Subsystem: Glycine, serine and threonine metabolism